Escherichia_albertii_Metacyc (JunGeng/Microbiota-D3): L-arginine degradation II (AST pathway)
Organism: Escherichia albertii
5 reactions and 5 genes.

1. arginine succinyltransferase;arginine N-succinyltransferase (ARGININE-N-SUCCINYLTRANSFERASE-RXN), EC 2.3.1.109
   L-arginine + succinyl-CoA => coenzyme A + N2-succinyl-L-arginine + H+  (system)
   Genes: WP_044709955.1

2. N-succinylarginine dihydrolase (SUCCARGDIHYDRO-RXN), EC 3.5.3.23
   N2-succinyl-L-arginine + 2 H+ + 2 H2O => 2 ammonium + CO2 + N2-succinyl-L-ornithine  (system)
   Genes: WP_059238072.1

3. succinylornithine transaminase (SUCCORNTRANSAM-RXN), EC 2.6.1.81
   2-oxoglutarate + N2-succinyl-L-ornithine <=> N2-succinyl-L-glutamate 5-semialdehyde + L-glutamate  (system)
   Genes: WP_113622714.1

4. succinylglutamate semialdehyde dehydrogenase (SUCCGLUALDDEHYD-RXN), EC 1.2.1.71
   N2-succinyl-L-glutamate 5-semialdehyde + NAD+ + H2O => N2-succinylglutamate + NADH + 2 H+  (system)
   Genes: WP_113622715.1

5. succinylglutamate desuccinylase (SUCCGLUDESUCC-RXN), EC 3.5.1.96
   N2-succinylglutamate + H2O => L-glutamate + succinate  (system)
   Genes: WP_113622716.1